G61_carveme (liaochen1988/Deep_learning_metabolomics_Sergei): Transport of unknown mechanism
Organism: an organism or community that the file does not name
3 reactions.
The model file names no subsystems; reactions are grouped by the subsystem or pathway that their identifiers have in BiGG, VMH, KEGG or MetaCyc, so a group may be only a fragment of its pathway.

1. DHPt
   4,5-dihydroxy-2,3-pentanedione [cytosol] -> 4,5-dihydroxy-2,3-pentanedione [extracellular space]

2. Succinate transport via diffusion (SUCCt)
   Succinate [extracellular space] <-> Succinate [cytosol]

3. Thiamine transprot (passive - red blood cell) (THMtrbc)
   Thiamin [extracellular space] <-> Thiamin [cytosol]